A KEGG organism pathway
Organism: Chlamydia trachomatis L2b/Ams3 (Prokaryotes > Bacteria > Chlamydiota > Chlamydia)
The steps and any description are KEGG's general ones. This genome's genes are matched to them by orthology.

Reaction sequence 1 (genes listed for only part of it):
1. D-Glyceraldehyde 3-phosphate + Pyruvate <=> 1-Deoxy-D-xylulose 5-phosphate. Pyruvate + D-Glyceraldehyde 3-phosphate <=> 1-Deoxy-D-xylulose 5-phosphate + CO2 (R05636, EC 2.2.1.7). Catalysed by 1-deoxy-D-xylulose-5-phosphate synthase: L2BAMS3_00341.
2. 1-Deoxy-D-xylulose 5-phosphate => 2-C-Methyl-D-erythritol 4-phosphate. 2-C-Methyl-D-erythritol 4-phosphate + NADP+ <=> 1-Deoxy-D-xylulose 5-phosphate + NADPH + H+ (R05688, EC 1.1.1.267). Catalysed by 1-deoxy-D-xylulose-5-phosphate reductoisomerase: L2BAMS3_00074.
3. 2-C-Methyl-D-erythritol 4-phosphate => 4-(Cytidine 5'-diphospho)-2-C-methyl-D-erythritol. 2-C-Methyl-D-erythritol 4-phosphate + CTP <=> 4-(Cytidine 5'-diphospho)-2-C-methyl-D-erythritol + Diphosphate (R05633, EC 2.7.7.60). Catalysed by 2-C-methyl-D-erythritol 4-phosphate cytidylyltransferase: L2BAMS3_00481.
4. 4-(Cytidine 5'-diphospho)-2-C-methyl-D-erythritol => 2-Phospho-4-(cytidine 5'-diphospho)-2-C-methyl-D-erythritol. 4-(Cytidine 5'-diphospho)-2-C-methyl-D-erythritol + ATP <=> 2-Phospho-4-(cytidine 5'-diphospho)-2-C-methyl-D-erythritol + ADP (R05634, EC 2.7.1.148). Catalysed by 4-diphosphocytidyl-2-C-methyl-D-erythritol kinase: L2BAMS3_00853.
5. 2-Phospho-4-(cytidine 5'-diphospho)-2-C-methyl-D-erythritol => 2-C-Methyl-D-erythritol 2,4-cyclodiphosphate. 2-Phospho-4-(cytidine 5'-diphospho)-2-C-methyl-D-erythritol <=> 2-C-Methyl-D-erythritol 2,4-cyclodiphosphate + CMP (R05637, EC 4.6.1.12). Catalysed by 2-C-methyl-D-erythritol 2,4-cyclodiphosphate synthase: L2BAMS3_00452.
6. 2-C-Methyl-D-erythritol 2,4-cyclodiphosphate => 1-Hydroxy-2-methyl-2-butenyl 4-diphosphate. 2-C-Methyl-D-erythritol 2,4-cyclodiphosphate + 2 Reduced ferredoxin <=> 1-Hydroxy-2-methyl-2-butenyl 4-diphosphate + H2O + 2 Oxidized ferredoxin (R08689, EC 1.17.7.1). Catalysed by (E)-4-hydroxy-3-methylbut-2-enyl-diphosphate synthase: L2BAMS3_00059. Alternatively: 1-Hydroxy-2-methyl-2-butenyl 4-diphosphate + H2O + Oxidized flavodoxin <=> 2-C-Methyl-D-erythritol 2,4-cyclodiphosphate + Reduced flavodoxin (R10859, EC 1.17.7.3). Catalysed by (E)-4-hydroxy-3-methylbut-2-enyl-diphosphate synthase: L2BAMS3_00059.
7. 1-Hydroxy-2-methyl-2-butenyl 4-diphosphate => Isopentenyl diphosphate. 1-Hydroxy-2-methyl-2-butenyl 4-diphosphate + 2 Reduced ferredoxin + 2 H+ <=> Isopentenyl diphosphate + 2 Oxidized ferredoxin + H2O (R05884, EC 1.17.7.4). Catalysed by 4-hydroxy-3-methylbut-2-en-1-yl diphosphate reductase: L2BAMS3_00916.
8. Isopentenyl diphosphate <=> Dimethylallyl diphosphate. Reaction R01123. No gene is listed for this step.

Reaction sequence 2:
1. Dimethylallyl diphosphate + Isopentenyl diphosphate => Geranyl diphosphate. Dimethylallyl diphosphate + Isopentenyl diphosphate <=> Diphosphate + Geranyl diphosphate (R01658, EC 2.5.1.1). Catalysed by geranylgeranyl diphosphate synthase, type II: L2BAMS3_00658.
2. Geranyl diphosphate + Isopentenyl diphosphate => trans,trans-Farnesyl diphosphate. Geranyl diphosphate + Isopentenyl diphosphate <=> Diphosphate + trans,trans-Farnesyl diphosphate (R02003, EC 2.5.1.10). Catalysed by geranylgeranyl diphosphate synthase, type II: L2BAMS3_00658.
3. trans,trans-Farnesyl diphosphate + Isopentenyl diphosphate => Geranylgeranyl diphosphate. trans,trans-Farnesyl diphosphate + Isopentenyl diphosphate <=> Diphosphate + Geranylgeranyl diphosphate (R02061, EC 2.5.1.29). Catalysed by geranylgeranyl diphosphate synthase, type II: L2BAMS3_00658.

Further reactions:
trans-Anhydromevalonate 5-phosphate => Isopentenyl phosphate. trans-Anhydromevalonate 5-phosphate <=> Isopentenyl phosphate + CO2 (R12895, EC 4.1.1.126). Catalysed by flavin prenyltransferase: L2BAMS3_00223.
1-Hydroxy-2-methyl-2-butenyl 4-diphosphate => Dimethylallyl diphosphate. Dimethylallyl diphosphate + 2 Oxidized ferredoxin + H2O <=> 1-Hydroxy-2-methyl-2-butenyl 4-diphosphate + 2 Reduced ferredoxin + 2 H+ (R08210, EC 1.17.7.4). Catalysed by 4-hydroxy-3-methylbut-2-en-1-yl diphosphate reductase: L2BAMS3_00916.
trans,trans-Farnesyl diphosphate => di-trans,poly-cis-Undecaprenyl diphosphate. trans,trans-Farnesyl diphosphate + 8 Isopentenyl diphosphate <=> di-trans,poly-cis-Undecaprenyl diphosphate + 8 Diphosphate (R06447, EC 2.5.1.31). Catalysed by undecaprenyl diphosphate synthase: L2BAMS3_00469.

Compounds on the reference map, across all species:
Pyruvate; Acetyl-CoA; D-Glyceraldehyde 3-phosphate; Isopentenyl diphosphate; Dimethylallyl diphosphate; Acetoacetyl-CoA; Geranyl diphosphate; Geranylgeranyl diphosphate; (S)-3-Hydroxy-3-methylglutaryl-CoA; (R)-Mevalonate; trans,trans-Farnesyl diphosphate; (R)-5-Phosphomevalonate; (2E,6E)-Farnesol; (R)-5-Diphosphomevalonate; all-trans-Hexaprenyl diphosphate; cis-1,4-Polyisoprene; 2-trans,6-trans-Farnesal; all-trans-Nonaprenyl diphosphate; all-trans-Octaprenyl diphosphate; all-trans-Heptaprenyl diphosphate; Protein C-terminal S-farnesyl-L-cysteine; di-trans,poly-cis-Undecaprenyl diphosphate; Protein C-terminal S-farnesyl-L-cysteine methyl ester; Phytyl diphosphate; ditrans,polycis-Polyprenyl diphosphate; Polyprenol; 2-C-Methyl-D-erythritol 4-phosphate; 4-(Cytidine 5'-diphospho)-2-C-methyl-D-erythritol; 2-Phospho-4-(cytidine 5'-diphospho)-2-C-methyl-D-erythritol; 1-Deoxy-D-xylulose 5-phosphate; 2-C-Methyl-D-erythritol 2,4-cyclodiphosphate; 1-Hydroxy-2-methyl-2-butenyl 4-diphosphate; Isoprene; 2-cis,6-trans-Farnesyl diphosphate; all-trans-Decaprenyl diphosphate; trans,octacis-Decaprenyl diphosphate; Farnesylcysteine; 2-cis,6-cis-Farnesyl diphosphate; tritrans,heptacis-Undecaprenyl diphosphate; trans,polycis-Polyprenyl diphosphate; S-Farnesyl protein; trans,trans-Farnesyl phosphate; Isopentenyl phosphate; (R)-Mevalonate 3-phosphate; (R)-Mevalonate 3,5-bisphosphate; trans-Anhydromevalonate 5-phosphate

Name of this pathway: Terpenoid backbone biosynthesis - Chlamydia trachomatis L2b/Ams3
KEGG pathway ctlm00900
Class: Metabolism > Metabolism of terpenoids and polyketides

Terpenoids, also known as isoprenoids, are a large class of natural products consisting of isoprene (C5) units. There are two biosynthetic pathways, the mevalonate pathway and the non-mevalonate pathway or the MEP/DOXP pathway, for the terpenoid building blocks: isopentenyl diphosphate (IPP) and dimethylallyl diphosphate (DMAPP). The action of prenyltransferases then generates higher-order building blocks: geranyl diphosphate (GPP), farsenyl diphosphate (FPP), and geranylgeranyl diphosphate (GGPP), which are the precursors of monoterpenoids (C10), sesquiterpenoids (C15), and diterpenoids (C20), respectively. Condensation of these building blocks gives rise to the precursors of sterols (C30) and carotenoids (C40). The MEP/DOXP pathway is absent in higher animals and fungi, but in green plants the MEP/DOXP and mevalonate pathways co-exist in separate cellular compartments. The MEP/DOXP pathway, operating in the plastids, is responsible for the formation of essential oil monoterpenes and linalyl acetate, some sesquiterpenes, diterpenes, and carotenoids and phytol. The mevalonate pathway, operating in the cytosol, gives rise to triterpenes, sterols, and most sesquiterpenes.

Related pathways:
Glycolysis / Gluconeogenesis; Ubiquinone and other terpenoid-quinone biosynthesis; Cysteine and methionine metabolism
